Cardiolipin Biosynthesis CL(22:5(7Z,10Z,13Z,16Z,19Z)/16:1(9Z)/20:4(5Z,8Z,11Z,14Z)/22:6(4Z,7Z,10Z,13Z,16Z,19Z)) (SMP0237061)

Organism: Homo sapiens
Category: Metabolite Pathway / Metabolic

Description
Cardiolipin (CL) is an important component of the inner mitochondrial membrane where it constitutes about 20% of the total lipid composition. It is essential for the optimal function of numerous enzymes that are involved in mitochondrial energy metabolism (Wikipedia). Cardiolipin biosynthesis occurs mainly in the mitochondria, but there also exists an alternative synthesis route for CDP-diacylglycerol that takes place in the endoplasmic reticulum. This second route may supplement this pathway. All membrane-localized enzymes are coloured dark green in the image. First, dihydroxyacetone phosphate (or glycerone phosphate) from glycolysis is used by the cytosolic enzyme glycerol-3-phosphate dehydrogenase [NAD(+)] to synthesize sn-glycerol 3-phosphate. Second, the mitochondrial outer membrane enzyme glycerol-3-phosphate acyltransferase esterifies an acyl-group to the sn-1 position of sn-glycerol 3-phosphate to form 1-acyl-sn-glycerol 3-phosphate (lysophosphatidic acid or LPA). Third, the enzyme 1-acyl-sn-glycerol-3-phosphate acyltransferase converts LPA into phosphatidic acid (PA or 1,2-diacyl-sn-glycerol 3-phosphate) by esterifying an acyl-group to the sn-2 position of the glycerol backbone. PA is then transferred to the inner mitochondrial membrane to continue cardiolipin synthesis. Fourth, magnesium-dependent phosphatidate cytidylyltransferase catalyzes the conversion of PA into CDP-diacylglycerol. Fifth, CDP-diacylglycerol--glycerol-3-phosphate 3-phosphatidyltransferase synthesizes phosphatidylglycerophosphate (PGP). Sixth, phosphatidylglycerophosphatase and protein-tyrosine phosphatase dephosphorylates PGP to form phosphatidylglycerol (PG). Last, cardiolipin synthase catalyzes the synthesis of cardiolipin by transferring a phosphatidyl group from a second CDP-diacylglycerol to PG. It requires a divalent metal cation cofactor.

Proteins
Glycerol-3-phosphate dehydrogenase [NAD(+)], cytoplasmic (GPD1, P21695); 1-Acyl-sn-glycerol-3-phosphate acyltransferase epsilon (AGPAT5, Q9NUQ2); Phosphatidate cytidylyltransferase 2 (CDS2, O95674); CDP-diacylglycerol--glycerol-3-phosphate 3-phosphatidyltransferase, mitochondrial (PGS1, Q32NB8); Phosphatidylglycerophosphatase and protein-tyrosine phosphatase 1 (PTPMT1, Q8WUK0); Cardiolipin synthase (CRLS1, Q9UJA2); Glycerol-3-phosphate acyltransferase

Genes in the diagram
GPAM

Metabolites
CDP-DG(20:4(5Z,8Z,11Z,14Z)/22:6(4Z,7Z,10Z,13Z,16Z,19Z)); CDP-DG(22:5(7Z,10Z,13Z,16Z,19Z)/16:1(9Z)); Clupanodonoyl-CoA; Coenzyme A; Cytidine monophosphate; Cytidine triphosphate; Dihydroxyacetone phosphate; Glycerol 3-phosphate; Hydrogen Ion; LysoPA(22:5(7Z,10Z,13Z,16Z,19Z)/0:0); NAD; NADH; PA(22:5(7Z,10Z,13Z,16Z,19Z)/16:1(9Z)); Palmitoleyl-CoA; PG(16:0/16:0); PGP(22:5(7Z,10Z,13Z,16Z,19Z)/16:1(9Z)); Phosphate; Pyrophosphate; Water

Reactions among these elements
1. Dihydroxyacetone phosphate + NADH => Glycerol 3-phosphate + NAD; catalysed by Glycerol-3-phosphate dehydrogenase [NAD(+)], cytoplasmic (GPD1)
2. Clupanodonoyl-CoA + Glycerol 3-phosphate => Coenzyme A + LysoPA(22:5(7Z,10Z,13Z,16Z,19Z)/0:0); catalysed by Glycerol-3-phosphate acyltransferase (GPAM)
3. LysoPA(22:5(7Z,10Z,13Z,16Z,19Z)/0:0) + Palmitoleyl-CoA => PA(22:5(7Z,10Z,13Z,16Z,19Z)/16:1(9Z)) + Coenzyme A; catalysed by 1-Acyl-sn-glycerol-3-phosphate acyltransferase epsilon (AGPAT5)
4. Cytidine triphosphate + PA(22:5(7Z,10Z,13Z,16Z,19Z)/16:1(9Z)) => Pyrophosphate + CDP-DG(22:5(7Z,10Z,13Z,16Z,19Z)/16:1(9Z)); catalysed by Phosphatidate cytidylyltransferase 2 (CDS2)
5. CDP-DG(22:5(7Z,10Z,13Z,16Z,19Z)/16:1(9Z)) + Glycerol 3-phosphate => PGP(22:5(7Z,10Z,13Z,16Z,19Z)/16:1(9Z)) + Cytidine monophosphate; catalysed by CDP-diacylglycerol--glycerol-3-phosphate 3-phosphatidyltransferase, mitochondrial (PGS1)

References
PMID 16678169, PMID 21173190, PMID 22409430, PMID 18238778, PMID 24549054, PMID 7772607, PMID 14702039, PMID 17974005